ATP-driven transport in an organism or community that the file does not name
Subsystem of SRR9220652.asm1 (Gibbons-Lab/2021_microbiome_course_data), a genome-scale metabolic model of an organism or community that the file does not name. It holds 12 reactions and 18 genes.
The model file names no subsystems; reactions are grouped by the subsystem or pathway that their identifiers have in BiGG, VMH, KEGG or MetaCyc, so a group may be only a fragment of its pathway.

- L-Arginine [extracellular space] + ATP [cytosol] + H2O [cytosol] → ADP [cytosol] + L-Arginine [cytosol] + H+ [cytosol] + Phosphate [cytosol]. L-arginine transport via ABC system (EC 3.6.3.21), encoded by k141_136_34 or k141_147_10 or k141_147_11 or k141_166_23 or k141_166_24 or (k141_136_34 and k141_136_35 and k141_136_36) or (k141_136_35 and k141_147_10 and k141_166_25). Rhea 29879, 29880; MetaNetX MNXR95952.
- L-Asparagine [extracellular space] + ATP [cytosol] + H2O [cytosol] → ADP [cytosol] + L-Asparagine [cytosol] + H+ [cytosol] + Phosphate [cytosol]. L-asparagine transport via ABC system, encoded by k141_136_34 or k141_147_10 or k141_147_11 or k141_166_23 or k141_166_24. MetaNetX MNXR96065.
- ATP [cytosol] + Glycine [extracellular space] + H2O [cytosol] → ADP [cytosol] + Glycine [cytosol] + H+ [cytosol] + Phosphate [cytosol]. Glycine transport via ABC system, encoded by k141_136_34 or k141_147_10 or k141_147_11 or k141_166_23 or k141_166_24. MetaNetX MNXR100367.
- ATP [cytosol] + H2O [cytosol] + L-Lysine [extracellular space] → ADP [cytosol] + H+ [cytosol] + L-Lysine [cytosol] + Phosphate [cytosol]. L-lysine transport via ABC system (EC 3.6.3.21), encoded by k141_136_34 or k141_147_10 or k141_147_11 or k141_166_23 or k141_166_24 or k141_166_25. Rhea 29887, 29888; MetaNetX MNXR101265.
- ATP [cytosol] + H2O [cytosol] + Sodium [extracellular space] → ADP [cytosol] + H+ [cytosol] + Sodium [cytosol] + Phosphate [cytosol]. NAabc, encoded by k141_15_8 or k141_6_11.
- ATP [cytosol] + H2O [cytosol] + Nitrate [extracellular space] → ADP [cytosol] + H+ [cytosol] + Nitrate [cytosol] + Phosphate [cytosol]. NO3abc, encoded by k141_61_13 or (k141_61_13 and k141_61_14 and k141_61_15).
- ATP [cytosol] + H2O [cytosol] + L-Phenylalanine [extracellular space] → ADP [cytosol] + H+ [cytosol] + L-Phenylalanine [cytosol] + Phosphate [cytosol]. PHEabc, encoded by k141_136_34 or k141_147_10 or k141_147_11 or k141_166_23 or k141_166_24.
- ATP [cytosol] + H2O [cytosol] + Raffinose [extracellular space] → ADP [cytosol] + H+ [cytosol] + Phosphate [cytosol] + Raffinose [cytosol]. Raffinose transport via ABC system (import), encoded by k141_61_20. MetaNetX MNXR103417.
- ATP [cytosol] + H2O [cytosol] + L-Serine [extracellular space] → ADP [cytosol] + H+ [cytosol] + Phosphate [cytosol] + L-Serine [cytosol]. L-serine transport via ABC system, encoded by k141_136_34 or k141_147_10 or k141_147_11 or k141_166_23 or k141_166_24. MetaNetX MNXR104351.
- ATP [cytosol] + H2O [cytosol] + L-Threonine [extracellular space] → ADP [cytosol] + H+ [cytosol] + Phosphate [cytosol] + L-Threonine [cytosol]. L-threonine transport via ABC system, encoded by k141_136_34 or k141_147_10 or k141_147_11 or k141_166_23 or k141_166_24 or (k141_149_4 and k141_149_5 and k141_149_6 and k141_149_7). MetaNetX MNXR104849.
- ATP [cytosol] + H2O [cytosol] + L-Tryptophan [extracellular space] → ADP [cytosol] + H+ [cytosol] + Phosphate [cytosol] + L-Tryptophan [cytosol]. TRPabc, encoded by k141_136_34 or k141_147_10 or k141_147_11 or k141_166_23 or k141_166_24.
- ATP [cytosol] + H2O [cytosol] + L-Tyrosine [extracellular space] → ADP [cytosol] + H+ [cytosol] + Phosphate [cytosol] + L-Tyrosine [cytosol]. TYRabc, encoded by k141_136_34 or k141_147_10 or k141_147_11 or k141_166_23 or k141_166_24.

Genes: k141_136_34, k141_147_10, k141_147_11, k141_166_23, k141_166_24, k141_136_35, k141_136_36, k141_166_25, k141_15_8, k141_6_11, k141_61_13, k141_61_14, k141_61_15, k141_61_20, k141_149_4, k141_149_5, k141_149_6, k141_149_7